Glycerophospholipid metabolism - Methylobacterium sp. CLZ
KEGG pathway mecl00564
Organism: Methylobacterium sp. CLZ (Prokaryotes > Bacteria > Alphaproteobacteria > Methylobacterium)
The steps and any description are KEGG's general ones. This genome's genes are matched to them by orthology.
Only part of this genome's gene assignments is listed here.
Class: Metabolism > Lipid metabolism

## Phosphatidylethanolamine (PE) biosynthesis, PA => PS => PE (module M00093, complete in this genome)
1) Phosphatidate => CDP-diacylglycerol. CTP + Phosphatidate <=> Diphosphate + CDP-diacylglycerol (R01799, EC 2.7.7.41). Catalysed by phosphatidate cytidylyltransferase: CLZ_09325.
2) CDP-diacylglycerol => Phosphatidylserine. CDP-diacylglycerol + L-Serine <=> CMP + Phosphatidylserine (R01800, EC 2.7.8.8). Catalysed by CDP-diacylglycerol---serine O-phosphatidyltransferase: CLZ_23780.
3) Phosphatidylserine => Phosphatidylethanolamine. Reaction R02055.

## Further reactions
  1,2-Diacyl-sn-glycerol => Phosphatidate. ATP + 1,2-Diacyl-sn-glycerol <=> ADP + Phosphatidate (R02240, EC 2.7.1.107). Catalysed by diacylglycerol kinase (ATP): CLZ_14830.
  sn-Glycerol 3-phosphate <=> Glycerone phosphate. sn-Glycerol 3-phosphate + NAD+ <=> Glycerone phosphate + NADH + H+ (R00842, EC 1.1.1.94). Catalysed by glycerol-3-phosphate dehydrogenase (NAD(P)+): CLZ_03180.
  sn-Glycerol 3-phosphate <=> Glycerone phosphate. sn-Glycerol 3-phosphate + NADP+ <=> Glycerone phosphate + NADPH + H+ (R00844, EC 1.1.1.94). Catalysed by glycerol-3-phosphate dehydrogenase (NAD(P)+): CLZ_03180.
  sn-Glycerol 3-phosphate <=> Glycerone phosphate. sn-Glycerol 3-phosphate + FAD <=> Glycerone phosphate + FADH2 (R00848, EC 1.1.5.3). Catalysed by glycerol-3-phosphate dehydrogenase: CLZ_24045.
  sn-Glycerol 3-phosphate => 1-Acyl-sn-glycerol 3-phosphate. Acyl phosphate + sn-Glycerol 3-phosphate <=> 1-Acyl-sn-glycerol 3-phosphate + Orthophosphate (R12241, EC 2.3.1.275). Catalysed by acyl phosphate:glycerol-3-phosphate acyltransferase: plsY (CLZ_15300).
  Ethanolamine <=> Acetaldehyde. Ethanolamine <=> Acetaldehyde + Ammonia (R00749, EC 4.3.1.7). Catalysed by ethanolamine ammonia-lyase large subunit: CLZ_08645; ethanolamine ammonia-lyase small subunit: eutC (CLZ_08650).
  2-Acyl-sn-glycero-3-phosphoethanolamine => Phosphatidylethanolamine. Acyl-[acyl-carrier protein] + 2-Acyl-sn-glycero-3-phosphoethanolamine <=> Acyl-carrier protein + Phosphatidylethanolamine (R04864, EC 2.3.1.40). Catalysed by acyl-[acyl-carrier-protein]-phospholipid O-acyltransferase / long-chain-fatty-acid--[acyl-carrier-protein] ligase: CLZ_06860.
  CDP-diacylglycerol => Phosphatidylglycerophosphate. CDP-diacylglycerol + sn-Glycerol 3-phosphate <=> CMP + Phosphatidylglycerophosphate (R01801, EC 2.7.8.5). Catalysed by CDP-diacylglycerol---glycerol-3-phosphate 3-phosphatidyltransferase: pgsA (CLZ_13165).
  Phosphatidylglycerol => Cardiolipin. 2 Phosphatidylglycerol <=> Cardiolipin + Glycerol (R07390, EC 2.7.8.-). Catalysed by cardiolipin synthase A/B: cls (CLZ_22235).

## Other genes on the map
  CLZ_22915: lysophospholipase [K01048; EC 3.1.1.5]

## Modules complete in this genome
  Phosphatidylethanolamine (PE) biosynthesis, PA => PS => PE (M00093)
